Pichia pastoris (Schwebus/DTU_Biobuilders_2021): Steroid biosynthesis
Organism: Komagataella pastoris
32 reactions and 19 genes.

1. Farnesyl-diphosphate:farnesyl-diphosphate farnesyltransferase
   2 trans,trans-Farnesyl diphosphate_C15H28O7P2 -> Diphosphate_P2H4O7 + Presqualene diphosphate_C30H52O7P2  (cytosol)
   Genes: PAS_chr3_0317

2. Presqualene diphosphate:farnesyl-diphosphate farnesyltransferase
   H+_H + NADPH_C21H30N7O17P3 + Presqualene diphosphate_C30H52O7P2 -> Diphosphate_P2H4O7 + NADP+_C21H29N7O17P3 + Squalene_C30H50  (cytosol)
   Genes: PAS_chr3_0317

3. sterol-4alpha-carboxylate 3-dehydrogenase (decarboxylating)
   NADP+_C21H29N7O17P3 + 4alpha-Methylzymosterol-4-carboxylate_C29H46O3 -> H+_H + CO2_CO2 + NADPH_C21H30N7O17P3 + 3-Keto-4-methylzymosterol_C28H44O  (cytosol)
   Genes: PAS_chr1-4_0604

4. 4alpha-methylzymosterol:NADP+ 3-oxidoreductase
   H+_H + NADPH_C21H30N7O17P3 + 3-Keto-4-methylzymosterol_C28H44O -> NADP+_C21H29N7O17P3 + 4alpha-Methylzymosterol_C28H46O  (cytosol)
   Genes: PAS_chr2-1_0628

5. Isomerases
   4alpha-Methylzymosterol_C28H46O <-> Zymosterol_C27H44O  (cytosol)

6. delta24-sterol reductase
   H+_H + NADPH_C21H30N7O17P3 + Zymosterol_C27H44O <-> NADP+_C21H29N7O17P3 + 5alpha-Cholest-8-en-3beta-ol_C27H46O  (cytosol)

7. 5alpha-Cholest-7-en-3beta-ol delta7-delta8-isomerase
   5alpha-Cholest-8-en-3beta-ol_C27H46O -> 5alpha-Cholest-7-en-3beta-ol_C27H46O  (cytosol)

8. 5alpha-cholest-7-en-3beta-ol, NADH:oxygen 5-oxidoreductase
   NADH_C21H29N7O14P2 + H+_H + Oxygen_O2 + 5alpha-Cholest-7-en-3beta-ol_C27H46O -> 2 H2O_H2O + NAD+_C21H28N7O14P2 + Cholesta-5,7-dien-3beta-ol_C27H44O  (cytosol)
   Genes: PAS_chr3_0507 or PAS_chr1-4_0367

9. Cholesterol:NAD+ delta7-oxidoreductase
   NADH_C21H29N7O14P2 + H+_H + Cholesta-5,7-dien-3beta-ol_C27H44O -> NAD+_C21H28N7O14P2 + Cholesterol_C27H46O  (cytosol)

10. Acyl-CoA:cholesterol O-acyltransferase
   Acyl-CoA_C22H35N7O17P3SR + Cholesterol_C27H46O <-> CoA_C21H36N7O16P3S + Cholesterol ester_C28H45O2R  (cytosol)
   Genes: PAS_chr3_0467

11. Steryl ester hydrolase
   H2O_H2O + Zymosterol ester -> 0.1265 (9Z,12Z,15Z)-Octadecatrienoic acid_C18H30O2 + 0.167 Hexadecanoic acid_C16H32O2 + 0.0305 Octadecanoic acid_C18H36O2 + 0.3415 (9Z)-Octadecenoic acid_C18H34O2 + 0.293 (9Z,12Z)-Octadecadienoic acid_C18H32O2 + 1,2-Diacyl-sn-glycerol_C5H6O5R2 + 0.0415 (9Z)-hexadecenoic acid  (cytosol)
   Genes: PAS_chr2-1_0409

12. Steryl ester hydrolase
   H2O_H2O + Ergosterol ester -> 0.1265 (9Z,12Z,15Z)-Octadecatrienoic acid_C18H30O2 + 0.167 Hexadecanoic acid_C16H32O2 + 0.0305 Octadecanoic acid_C18H36O2 + 0.3415 (9Z)-Octadecenoic acid_C18H34O2 + 0.293 (9Z,12Z)-Octadecadienoic acid_C18H32O2 + 1,2-Diacyl-sn-glycerol_C5H6O5R2 + 0.0415 (9Z)-hexadecenoic acid  (cytosol)
   Genes: PAS_chr2-1_0409

13. Steryl ester hydrolase
   H2O_H2O + Episterol ester -> 0.1265 (9Z,12Z,15Z)-Octadecatrienoic acid_C18H30O2 + 0.167 Hexadecanoic acid_C16H32O2 + 0.0305 Octadecanoic acid_C18H36O2 + 0.3415 (9Z)-Octadecenoic acid_C18H34O2 + 0.293 (9Z,12Z)-Octadecadienoic acid_C18H32O2 + 1,2-Diacyl-sn-glycerol_C5H6O5R2 + 0.0415 (9Z)-hexadecenoic acid  (cytosol)
   Genes: PAS_chr2-1_0409

14. Steryl ester hydrolase
   H2O_H2O + Fecosterol ester -> 0.1265 (9Z,12Z,15Z)-Octadecatrienoic acid_C18H30O2 + 0.167 Hexadecanoic acid_C16H32O2 + 0.0305 Octadecanoic acid_C18H36O2 + 0.3415 (9Z)-Octadecenoic acid_C18H34O2 + 0.293 (9Z,12Z)-Octadecadienoic acid_C18H32O2 + 1,2-Diacyl-sn-glycerol_C5H6O5R2 + 0.0415 (9Z)-hexadecenoic acid  (cytosol)
   Genes: PAS_chr2-1_0409

15. Steryl ester hydrolase
   H2O_H2O + Lanosterol ester -> 0.1265 (9Z,12Z,15Z)-Octadecatrienoic acid_C18H30O2 + 0.167 Hexadecanoic acid_C16H32O2 + 0.0305 Octadecanoic acid_C18H36O2 + 0.3415 (9Z)-Octadecenoic acid_C18H34O2 + 0.293 (9Z,12Z)-Octadecadienoic acid_C18H32O2 + 1,2-Diacyl-sn-glycerol_C5H6O5R2 + 0.0415 (9Z)-hexadecenoic acid  (cytosol)
   Genes: PAS_chr2-1_0409

16. lanosterol delta24-reductase
   H+_H + NADPH_C21H30N7O17P3 + 5alpha-Cholest-7-en-3beta-ol_C27H46O <-> NADP+_C21H29N7O17P3 + 24,25-Dihydrolanosterol_C30H52O  (cytosol)

17. ERG5
   NADP+_C21H29N7O17P3 + 5,7,24(28)-Ergostatrienol_C28H44O -> H+_H + NADPH_C21H30N7O17P3 + Ergosta-5,7,22,24(28)-tetraen-3beta-ol_C28H42O  (cytosol)
   Genes: PAS_chr3_0507

18. ERG4
   H+_H + NADPH_C21H30N7O17P3 + Ergosta-5,7,22,24(28)-tetraen-3beta-ol_C28H42O -> NADP+_C21H29N7O17P3 + Ergosterol_C28H44O  (cytosol)
   Genes: PAS_chr4_0063 or PAS_chr4_0737

19. Acyl-CoA:cholesterol O-acyltransferase
   0.167 Palmitoyl-CoA_C37H66N7O17P3S + 0.3415 (9Z)-Octadecenoyl-CoA_C39H68N7O17P3S + 0.293 (9Z,12Z)-Octadecadienoyl-CoA_C39H66N7O17P3S + 0.1265 (9Z,12Z,15Z)-Octadecatrienoyl-CoA_C39H64N7O17P3S + 0.0305 Stearoyl-CoA_C39H70N7O17P3S + Ergosterol_C28H44O + 0.0415 (9Z)-hexadecenoyl-CoA -> CoA_C21H36N7O16P3S + Ergosterol ester  (cytosol)
   Genes: PAS_chr3_0467

20. ERG3
   NADP+_C21H29N7O17P3 + Episterol_C28H46O -> H+_H + NADPH_C21H30N7O17P3 + 5,7,24(28)-Ergostatrienol_C28H44O  (cytosol)
   Genes: PAS_chr1-4_0367

21. Lanosterol,NADPH:oxygen oxidoreductase (14-methyl cleaving)
   3 H+_H + 3 NADPH_C21H30N7O17P3 + 3 Oxygen_O2 + Lanosterol_C30H50O -> 4 H2O_H2O + 3 NADP+_C21H29N7O17P3 + Formate_CH2O2 + 4,4-Dimethyl-5alpha-cholesta-8,14,24-trien-3beta-ol_C29H46O  (cytosol)
   Genes: PAS_chr3_0957 or PAS_chr1-3_0212 or PAS_chr4_0806

22. 4,4-dimethyl-5a-cholesta-8,24-dien-3b-ol:NADP+ D14-oxidoreductase
   H+_H + NADPH_C21H30N7O17P3 + 4,4-Dimethyl-5alpha-cholesta-8,14,24-trien-3beta-ol_C29H46O -> NADP+_C21H29N7O17P3 + 14-Demethyllanosterol_C29H48O  (cytosol)
   Genes: PAS_chr1-1_0411 or PAS_chr4_0063

23. methylsterol monooxygenase
   3 H+_H + 3 NADPH_C21H30N7O17P3 + 3 Oxygen_O2 + 14-Demethyllanosterol_C29H48O -> 4 H2O_H2O + 3 NADP+_C21H29N7O17P3 + 4alpha-Methylzymosterol-4-carboxylate_C29H46O3  (cytosol)
   Genes: PAS_chr3_0053

24. Squalene,hydrogen-donor:oxygen oxidoreductase (2,3-epoxidizing)
   H+_H + NADPH_C21H30N7O17P3 + Oxygen_O2 + Squalene_C30H50 -> H2O_H2O + NADP+_C21H29N7O17P3 + (S)-2,3-Epoxysqualene_C30H50O  (cytosol)
   Genes: PAS_chr3_0124 or PAS_chr4_0953

25. (S)-2,3-Epoxysqualene mutase (cyclizing, lanosterol-forming)
   (S)-2,3-Epoxysqualene_C30H50O -> Lanosterol_C30H50O  (cytosol)
   Genes: PAS_chr2-1_0391

26. Acyl-CoA:cholesterol O-acyltransferase
   0.167 Palmitoyl-CoA_C37H66N7O17P3S + 0.3415 (9Z)-Octadecenoyl-CoA_C39H68N7O17P3S + 0.293 (9Z,12Z)-Octadecadienoyl-CoA_C39H66N7O17P3S + 0.1265 (9Z,12Z,15Z)-Octadecatrienoyl-CoA_C39H64N7O17P3S + 0.0305 Stearoyl-CoA_C39H70N7O17P3S + Lanosterol_C30H50O + 0.0415 (9Z)-hexadecenoyl-CoA -> CoA_C21H36N7O16P3S + Lanosterol ester  (cytosol)
   Genes: PAS_chr3_0467

27. S-Adenosyl-L-methionine:zymosterol C-methyltransferase
   S-Adenosyl-L-methionine_C15H22N6O5S + Zymosterol_C27H44O -> S-Adenosyl-L-homocysteine_C14H20N6O5S + Fecosterol_C28H46O  (cytosol)
   Genes: PAS_chr3_0371

28. Acyl-CoA:cholesterol O-acyltransferase
   0.167 Palmitoyl-CoA_C37H66N7O17P3S + 0.3415 (9Z)-Octadecenoyl-CoA_C39H68N7O17P3S + 0.293 (9Z,12Z)-Octadecadienoyl-CoA_C39H66N7O17P3S + 0.1265 (9Z,12Z,15Z)-Octadecatrienoyl-CoA_C39H64N7O17P3S + 0.0305 Stearoyl-CoA_C39H70N7O17P3S + Fecosterol_C28H46O + 0.0415 (9Z)-hexadecenoyl-CoA -> CoA_C21H36N7O16P3S + Fecosterol ester  (cytosol)
   Genes: PAS_chr3_0467

29. Isomerases
   Fecosterol_C28H46O -> Episterol_C28H46O  (cytosol)
   Genes: PAS_chr4_0198

30. Acyl-CoA:cholesterol O-acyltransferase
   0.167 Palmitoyl-CoA_C37H66N7O17P3S + 0.3415 (9Z)-Octadecenoyl-CoA_C39H68N7O17P3S + 0.293 (9Z,12Z)-Octadecadienoyl-CoA_C39H66N7O17P3S + 0.1265 (9Z,12Z,15Z)-Octadecatrienoyl-CoA_C39H64N7O17P3S + 0.0305 Stearoyl-CoA_C39H70N7O17P3S + Episterol_C28H46O + 0.0415 (9Z)-hexadecenoyl-CoA -> CoA_C21H36N7O16P3S + Episterol ester  (cytosol)
   Genes: PAS_chr3_0467

31. Acyl-CoA:cholesterol O-acyltransferase
   0.167 Palmitoyl-CoA_C37H66N7O17P3S + 0.3415 (9Z)-Octadecenoyl-CoA_C39H68N7O17P3S + 0.293 (9Z,12Z)-Octadecadienoyl-CoA_C39H66N7O17P3S + 0.1265 (9Z,12Z,15Z)-Octadecatrienoyl-CoA_C39H64N7O17P3S + 0.0305 Stearoyl-CoA_C39H70N7O17P3S + Zymosterol_C27H44O + 0.0415 (9Z)-hexadecenoyl-CoA -> CoA_C21H36N7O16P3S + Zymosterol ester  (cytosol)
   Genes: PAS_chr3_0467

32. delta8,24-Cholestadien-3beta-ol delta7-delta8-isomerase
   Zymosterol_C27H44O -> 5alpha-Cholesta-7,24-dien-3beta-ol_C27H44O  (cytosol)

Genes: PAS_chr1-4_0604, PAS_chr2-1_0628, PAS_chr3_0957, PAS_chr1-3_0212, PAS_chr4_0806, PAS_chr3_0053, PAS_chr3_0507, PAS_chr1-4_0367, PAS_chr3_0124, PAS_chr4_0953, PAS_chr1-1_0411, PAS_chr4_0063, PAS_chr4_0737, PAS_chr3_0371, PAS_chr3_0467, PAS_chr3_0317, PAS_chr2-1_0409, PAS_chr2-1_0391, PAS_chr4_0198